AGORA2 Escherichia coli APEC O1: Vitamin A metabolism
Organism: Escherichia coli APEC O1
4 reactions and 17 genes.

reaction | equation | compartment | EC | gene rule | PMID
Retinol Dehydrogenase (All-Trans) | NAD+ + All-trans-Retinol ⇌ H+ + NADH + All-trans-Retinal | cytosol | 1.1.1.1, 1.1.1.105 | APECO1_RS06570 or APECO1_RS22145 or WP_000135343.1 or WP_000737376.1 or WP_001058819.1 or APECO1_RS08185 or APECO1_RS01760 or WP_000645197.1 or WP_001555771.1 or APECO1_RS03280 or APECO1_RS24770 or WP_000234743.1 or APECO1_RS20555 | -
Retinol Isomerase (11-Cis) | All-trans-Retinol ⇌ 11-cis-retinol | cytosol | 5.2.1.7 | WP_001216325.1 | -
Long-Chain-Alcohol O-Fatty-Acyltransferase | Palmitoyl-CoA (n-C16:0CoA) + 11-cis-retinol ⇌ 11-Cis-Retinyl-Palmitate + CoA | cytosol | 2.3.1.75, 2.3.1.76, 2.3.1.135 | WP_000584522.1 or APECO1_RS12770 or WP_000086709.1 | -
Acyl-CoA:retinol O-acyltransferase | Acyl coenzyme A + All-trans-Retinol ⇌ Retinyl Ester + CoA + H+ | cytosol | - | APECO1_RS12770 or WP_000086709.1 or WP_000584522.1 | -